One subsystem of AGORA2 Streptococcus pneumoniae 2090008, a genome-scale metabolic model of Streptococcus pneumoniae 2090008, version 2.01: 21 reactions.

reaction | equation | compartment | EC | gene rule | PMID
oxidoreductase | 2-Octaprenyl-3-methyl-6-methoxy-1,4-benzoquinone + NADPH + O2 → H2O + NADP+ + 2-Octaprenyl-3-methyl-5-hydroxy-6-methoxy-1,4-benzoquinone | cytosol | 1.14.13.- | - | -
3-demethylubiquinone-9 3-o-methyltransferase | S-Adenosyl-L-methionine + 2-Octaprenyl-3-methyl-5-hydroxy-6-methoxy-1,4-benzoquinone ⇌ S-Adenosyl-L-homocysteine + Ubiquinone-8 | cytosol | 2.1.1.64 | - | -
S-adenosylmethione:2-demthylmenaquinone methyltransferase (menaquinone 7), reversed | S-Adenosyl-L-homocysteine + H+ + Menaquinone 7 → 2-Demethylmenaquinone 7 + S-Adenosyl-L-methionine | cytosol | 2.1.1.163 | - | -
1,4-dihydroxy-2-naphthoate polyprenyltransferase | 2-Demethylmenaquinone 7 + CO2 + NADH + Diphosphate → 1,4-Dihydroxy-2-naphthoate + all-trans-Heptaprenyl diphosphate + NAD+ | cytosol | 2.5.1.74 | - | -
1,4-dihydroxy-2-naphthoate octaprenyltransferase | 1,4-Dihydroxy-2-naphthoate + H+ + all-trans-Octaprenyl diphosphate → 2-Demethylmenaquinol 8 + CO2 + Diphosphate | cytosol | 2.5.1.74 | - | -
S-adenosylmethione:2-demthylmenaquinone methyltransferase (menaquinone 8) | 2-Demethylmenaquinone 8 + S-Adenosyl-L-methionine → S-Adenosyl-L-homocysteine + H+ + Menaquinone 8 | cytosol | - | - | -
3-Dimethylubiquinonol 3-methyltransferase | 2-Octaprenyl-3-methyl-5-hydroxy-6-methoxy-1,4-benzoquinol + S-Adenosyl-L-methionine → S-Adenosyl-L-homocysteine + H+ + Ubiquinol-8 | cytosol | 2.1.1.64 | - | -
2-octaprenyl-6-hydroxyphenol methylase | 2-Octaprenyl-6-hydroxyphenol + S-Adenosyl-L-methionine → 2-Octaprenyl-6-methoxyphenol + S-Adenosyl-L-homocysteine + H+ | cytosol | 2.1.1.222, 2.1.1.64 | - | -
2-octaprenyl-6-methoxyphenol hydroxylase | 2-Octaprenyl-6-methoxyphenol + O2 → 2-Octaprenyl-6-methoxy-1,4-benzoquinone + H2O | cytosol | 1.14.13.- | - | -
2-octaprenyl-6-methoxyphenol hydroxylase (anaerobic) | 2-Octaprenyl-6-methoxyphenol + 2 ATP + 3 H2O + NAD+ → 2-Octaprenyl-6-methoxy-1,4-benzoquinol + 2 ADP + 3 H+ + NADH + 2 phosphate | cytosol | 1.14.13.- | - | -
2-Octaprenyl-6-methoxy-benzoquinol methylase | 2-Octaprenyl-6-methoxy-1,4-benzoquinol + S-Adenosyl-L-methionine → 2-Octaprenyl-3-methyl-6-methoxy- 1,4-benzoquinol + S-Adenosyl-L-homocysteine + H+ | cytosol | 2.1.1.201 | - | -
2-Octaprenyl-3-methyl-6-methoxy-1,4-benzoquinol hydroxylase (anaerobic) | 2-Octaprenyl-3-methyl-6-methoxy- 1,4-benzoquinol + 2 ATP + 3 H2O + NAD+ → 2-Octaprenyl-3-methyl-5-hydroxy-6-methoxy-1,4-benzoquinol + 2 ADP + 3 H+ + NADH + 2 phosphate | cytosol | 1.14.13.- | - | -
Chorismate pyruvate lyase | chorismate → 4-hydroxybenzoate + Pyruvate | cytosol | 4.1.3.40 | - | -
Hydroxybenzoate octaprenyltransferase | 4-hydroxybenzoate + all-trans-Octaprenyl diphosphate → 3-Octaprenyl-4-hydroxybenzoate + Diphosphate | cytosol | 2.5.1.39 | - | -
Octaprenyl-hydroxybenzoate decarboxylase | 3-Octaprenyl-4-hydroxybenzoate + H+ → 2-Octaprenylphenol + CO2 | cytosol | 4.1.1.- | - | -
2-Octaprenylphenol hydroxylase (anaerobic) | 2-Octaprenylphenol + 2 ATP + 3 H2O + NAD+ → 2-Octaprenyl-6-hydroxyphenol + 2 ADP + 3 H+ + NADH + 2 phosphate | cytosol | - | - | -
2 succinyl 6 hydroxy 2 4 cyclohexadiene 1 carboxylate synthase | 2-Oxoglutarate + H+ + Isochorismate ⇌ 2-Succinyl-6-hydroxy-2,4-cyclohexadiene-1-carboxylate + CO2 + Pyruvate | cytosol | 4.2.99.20, 2.2.1.9 | - | -
O-succinylbenzoate-CoA synthase | 2-Succinyl-6-hydroxy-2,4-cyclohexadiene-1-carboxylate → H2O + o-Succinylbenzoate | cytosol | 4.2.1.- | - | -
o-succinylbenzoate-CoA ligase | ATP + CoA + o-Succinylbenzoate → AMP + Diphosphate + O-Succinylbenzoyl-CoA | cytosol | 6.2.1.26 | - | -
naphthoate synthase | O-Succinylbenzoyl-CoA → CoA + 1,4-Dihydroxy-2-naphthoate | cytosol | 4.1.3.36 | - | -
isochorismate synthase | chorismate ⇌ Isochorismate | cytosol | 5.4.99.6 | - | -

Subsystem: Ubiquinone and other terpenoid-quinone biosynthesis